A KEGG organism pathway
Organism: Bacillus sp. V3 (Prokaryotes > Bacteria > Bacilli > Bacillus)
Derived from the reference map by orthology, which does not show that the pathway is active here.
Only part of this genome's gene assignments is listed here.

[Reaction sequence 1 (genes listed for only part of it)]
1. L-Valine <=> 3-Methyl-2-oxobutanoic acid. L-Valine + 2-Oxoglutarate <=> 3-Methyl-2-oxobutanoic acid + L-Glutamate (R01214, EC 2.6.1.42). Catalysed by branched-chain amino acid aminotransferase: ilvE (I7V34_19055).
2. 3-Methyl-2-oxobutanoic acid => 2-Dehydropantoate. 5,10-Methylenetetrahydrofolate + 3-Methyl-2-oxobutanoic acid + H2O <=> Tetrahydrofolate + 2-Dehydropantoate (R01226, EC 2.1.2.11). Catalysed by 3-methyl-2-oxobutanoate hydroxymethyltransferase: panB (I7V34_08720).
3. 2-Dehydropantoate => (R)-Pantoate. Reaction R02472.
4. New starting compound: L-Aspartate => beta-Alanine. L-Aspartate <=> beta-Alanine + CO2 (R00489, EC 4.1.1.11). Catalysed by aspartate 1-decarboxylase: panD (I7V34_08710).
5. (R)-Pantoate + beta-Alanine => Pantothenate. Reaction R02473.

[Reaction sequence 2 (genes listed for only part of it)]
1. IMP => N6-(1,2-Dicarboxyethyl)-AMP. Reaction R01135.
2. N6-(1,2-Dicarboxyethyl)-AMP => AMP. N6-(1,2-Dicarboxyethyl)-AMP <=> Fumarate + AMP (R01083, EC 4.3.2.2). Catalysed by adenylosuccinate lyase: purB (I7V34_18440).
3. AMP => ADP. Reaction R00127 or R00333.
4. ADP => ATP. ATP + NDP <=> ADP + Nucleoside triphosphate (R00331, EC 2.7.4.6). Catalysed by nucleoside-diphosphate kinase: ndk (I7V34_08850).

[Reaction sequence 3 (genes listed for only part of it)]
1. Octanoyl-[acp] => [Glycine cleavage system H]-N6-octanoyl-L-lysine. Octanoyl-[acp] + Glycine cleavage system H <=> [Glycine cleavage system H]-N6-octanoyl-L-lysine + Acyl-carrier protein (R12428, EC 2.3.1.181). Catalysed by lipoyl(octanoyl) transferase: I7V34_09645.
2. [Glycine cleavage system H]-N6-octanoyl-L-lysine => Dihydrolipoylprotein. [Glycine cleavage system H]-N6-octanoyl-L-lysine + [Fe-S] cluster scaffold protein carrying a [4Fe-4S]2+ cluster + 2 S-Adenosyl-L-methionine + 2 Reduced [2Fe-2S] ferredoxin + 8 H+ <=> Dihydrolipoylprotein + [Fe-S] cluster scaffold protein + 2 Hydrogen sulfide + 4 Fe2+ + 2 L-Methionine + 2 5'-Deoxyadenosine + 2 Oxidized [2Fe-2S] ferredoxin (R12424, EC 2.8.1.8). Catalysed by lipoyl synthase: lipA (I7V34_12660).
3. Dihydrolipoylprotein => Enzyme N6-(dihydrolipoyl)lysine. Reaction R12432.

[Reaction sequence 4 (genes listed for only part of it)]
1. Malonyl-[acyl-carrier protein] => Malonyl-[acp] methyl ester. Reaction R09543.
2. Malonyl-[acp] methyl ester => 3-Ketoglutaryl-[acp] methyl ester. Malonyl-[acp] methyl ester + Malonyl-[acyl-carrier protein] <=> 3-Ketoglutaryl-[acp] methyl ester + CO2 + Acyl-carrier protein (R10115, EC 2.3.1.179). Catalysed by 3-oxoacyl-[acyl-carrier-protein] synthase II: fabF (I7V34_02270).
3. 3-Ketoglutaryl-[acp] methyl ester => 3-Hydroxyglutaryl-[acp] methyl ester. 3-Ketoglutaryl-[acp] methyl ester + NADPH + H+ <=> 3-Hydroxyglutaryl-[acp] methyl ester + NADP+ (R10116, EC 1.1.1.100). Catalysed by 3-oxoacyl-[acyl-carrier protein] reductase: I7V34_00225.
4. 3-Hydroxyglutaryl-[acp] methyl ester => Enoylglutaryl-[acp] methyl ester. 3-Hydroxyglutaryl-[acp] methyl ester <=> Enoylglutaryl-[acp] methyl ester + H2O (R10117, EC 4.2.1.59). Catalysed by 3-hydroxyacyl-[acyl-carrier-protein] dehydratase: fabZ (I7V34_15255).
5. Enoylglutaryl-[acp] methyl ester => Glutaryl-[acp] methyl ester. Enoylglutaryl-[acp] methyl ester + NADPH + H+ <=> Glutaryl-[acp] methyl ester + NADP+ (R10118, EC 1.3.1.10). Catalysed by enoyl-[acyl-carrier protein] reductase I: fabI (I7V34_02425).
6. Glutaryl-[acp] methyl ester => 3-Ketopimeloyl-[acp] methyl ester. Glutaryl-[acp] methyl ester + Malonyl-[acyl-carrier protein] <=> 3-Ketopimeloyl-[acp] methyl ester + CO2 + Acyl-carrier protein (R10119, EC 2.3.1.179). Catalysed by 3-oxoacyl-[acyl-carrier-protein] synthase II: fabF.
7. 3-Ketopimeloyl-[acp] methyl ester => 3-Hydroxypimeloyl-[acp] methyl ester. 3-Ketopimeloyl-[acp] methyl ester + NADPH + H+ <=> 3-Hydroxypimeloyl-[acp] methyl ester + NADP+ (R10120, EC 1.1.1.100). Catalysed by 3-oxoacyl-[acyl-carrier protein] reductase: I7V34_00225.
8. 3-Hydroxypimeloyl-[acp] methyl ester => Enoylpimeloyl-[acp] methyl ester. 3-Hydroxypimeloyl-[acp] methyl ester <=> Enoylpimeloyl-[acp] methyl ester + H2O (R10121, EC 4.2.1.59). Catalysed by 3-hydroxyacyl-[acyl-carrier-protein] dehydratase: fabZ.
9. Enoylpimeloyl-[acp] methyl ester => Pimeloyl-[acyl-carrier protein] methyl ester. Enoylpimeloyl-[acp] methyl ester + NADPH + H+ <=> Pimeloyl-[acyl-carrier protein] methyl ester + NADP+ (R10122, EC 1.3.1.10). Catalysed by enoyl-[acyl-carrier protein] reductase I: fabI.
10. Pimeloyl-[acyl-carrier protein] methyl ester => Pimeloyl-[acyl-carrier protein]. Reaction R09725.

[Reaction sequence 5 (genes listed for only part of it)]
1. L-Tryptophan => L-Formylkynurenine. L-Tryptophan + Oxygen <=> L-Formylkynurenine (R00678, EC 1.13.11.11). Catalysed by tryptophan 2,3-dioxygenase: kynA (I7V34_02600).
2. L-Formylkynurenine => L-Kynurenine. L-Formylkynurenine + H2O <=> Formate + L-Kynurenine (R01959, EC 3.5.1.9). Catalysed by arylformamidase: kynB (I7V34_19165).
3. L-Kynurenine => 3-Hydroxy-L-kynurenine. Reaction R01960.
4. 3-Hydroxy-L-kynurenine => 3-Hydroxyanthranilate. 3-Hydroxy-L-kynurenine + H2O <=> 3-Hydroxyanthranilate + L-Alanine (R02668, EC 3.7.1.3). Catalysed by kynureninase: kynU (I7V34_19170).
5. 3-Hydroxyanthranilate => 2-Amino-3-carboxymuconate semialdehyde. Reaction R02665.
6. 2-Amino-3-carboxymuconate semialdehyde => Quinolinate. Quinolinate + H2O <=> 2-Amino-3-carboxymuconate semialdehyde (R04293). Non-enzymatic.
7. Quinolinate => Nicotinate D-ribonucleotide. Nicotinate D-ribonucleotide + Diphosphate + CO2 <=> Quinolinate + 5-Phospho-alpha-D-ribose 1-diphosphate (R03348, EC 2.4.2.19). Catalysed by nicotinate-nucleotide pyrophosphorylase (carboxylating): nadC (I7V34_10640).
8. Nicotinate D-ribonucleotide => Deamino-NAD+. Reaction R03005.
9. Deamino-NAD+ => NAD+. ATP + Deamino-NAD+ + Ammonia <=> AMP + Diphosphate + NAD+ (R00189, EC 6.3.1.5). Catalysed by NAD+ synthase: nadE (I7V34_18350).

[Reaction sequence 6 (genes listed for only part of it)]
1. L-Aspartate => Iminoaspartate. L-Aspartate + Oxygen <=> Iminoaspartate + Hydrogen peroxide (R00481, EC 1.4.3.16). Catalysed by L-aspartate oxidase: nadB (I7V34_10645).
2. Iminoaspartate => Quinolinate. Quinolinate + 2 H2O + Orthophosphate <=> Iminoaspartate + Glycerone phosphate (R04292, EC 2.5.1.72). Catalysed by quinolinate synthase: nadA (I7V34_10635).
3. Quinolinate => Nicotinate D-ribonucleotide. Reaction R03348 (nadC), as in step 7 of reaction sequence 5.
4. Nicotinate D-ribonucleotide => Deamino-NAD+. Reaction R03005.
5. Deamino-NAD+ => NAD+. Reaction R00189 (nadE), as in step 9 of reaction sequence 5.

[Reaction sequence 7 (genes listed for only part of it)]
1. Glycine => 5-Aminolevulinate. Reaction R00830.
2. 5-Aminolevulinate => Porphobilinogen. 2 5-Aminolevulinate <=> Porphobilinogen + 2 H2O (R00036, EC 4.2.1.24). Catalysed by porphobilinogen synthase: hemB (I7V34_10835).
3. Porphobilinogen => Hydroxymethylbilane. 4 Porphobilinogen + H2O <=> Hydroxymethylbilane + 4 Ammonia (R00084, EC 2.5.1.61). Catalysed by hydroxymethylbilane synthase: hemC (I7V34_10845).
4. Hydroxymethylbilane => Uroporphyrinogen III. Reaction R03165.
5. Uroporphyrinogen III => Coproporphyrinogen III. Uroporphyrinogen III <=> Coproporphyrinogen III + 4 CO2 (R03197, EC 4.1.1.37). Catalysed by uroporphyrinogen decarboxylase: hemE (I7V34_01850).
6. Coproporphyrinogen III => Protoporphyrinogen IX. Reaction R03220.
7. Protoporphyrinogen IX => Protoporphyrin. Reaction R03222.
8. Protoporphyrin => Heme. Protoporphyrin + Fe2+ <=> Heme + 2 H+ (R00310, EC 4.98.1.1). Catalysed by protoporphyrin/coproporphyrin ferrochelatase: hemH (I7V34_01855).

[Further reactions]
* Isochorismate => 2-Succinyl-5-enolpyruvyl-6-hydroxy-3-cyclohexene-1-carboxylate. Isochorismate + 2-Oxoglutarate <=> 2-Succinyl-5-enolpyruvyl-6-hydroxy-3-cyclohexene-1-carboxylate + CO2 (R08165, EC 2.2.1.9). Catalysed by 2-succinyl-5-enolpyruvyl-6-hydroxy-3-cyclohexene-1-carboxylate synthase: menD (I7V34_11955).
* 2-Succinyl-5-enolpyruvyl-6-hydroxy-3-cyclohexene-1-carboxylate => (1R,6R)-6-Hydroxy-2-succinylcyclohexa-2,4-diene-1-carboxylate. 2-Succinyl-5-enolpyruvyl-6-hydroxy-3-cyclohexene-1-carboxylate <=> (1R,6R)-6-Hydroxy-2-succinylcyclohexa-2,4-diene-1-carboxylate + Pyruvate (R08166, EC 4.2.99.20). Catalysed by 2-succinyl-6-hydroxy-2,4-cyclohexadiene-1-carboxylate synthase: menH (I7V34_11950).
* (1R,6R)-6-Hydroxy-2-succinylcyclohexa-2,4-diene-1-carboxylate => 2-Succinylbenzoate. 2-Succinylbenzoate + H2O <=> (1R,6R)-6-Hydroxy-2-succinylcyclohexa-2,4-diene-1-carboxylate (R04031, EC 4.2.1.113). Catalysed by o-succinylbenzoate synthase: menC (I7V34_11935).
* 2-Succinylbenzoyl-CoA => 1,4-Dihydroxy-2-naphthoyl-CoA. 2-Succinylbenzoyl-CoA <=> 1,4-Dihydroxy-2-naphthoyl-CoA + H2O (R07263, EC 4.1.3.36). Catalysed by naphthoate synthase: menB (I7V34_11945).
* 2,5-Diamino-6-(5-phospho-D-ribosylamino)pyrimidin-4(3H)-one => 5-Amino-6-(5'-phosphoribosylamino)uracil. 2,5-Diamino-6-(5-phospho-D-ribosylamino)pyrimidin-4(3H)-one + H2O <=> 5-Amino-6-(5'-phosphoribosylamino)uracil + Ammonia (R03459, EC 3.5.4.26). Catalysed by diaminohydroxyphosphoribosylaminopyrimidine deaminase / 5-amino-6-(5-phosphoribosylamino)uracil reductase: ribD (I7V34_08095).
* 5-Amino-6-(5'-phosphoribosylamino)uracil => 5-Amino-6-(5'-phospho-D-ribitylamino)uracil. 5-Amino-6-(5'-phospho-D-ribitylamino)uracil + NADP+ <=> 5-Amino-6-(5'-phosphoribosylamino)uracil + NADPH + H+ (R03458, EC 1.1.1.193). Catalysed by diaminohydroxyphosphoribosylaminopyrimidine deaminase / 5-amino-6-(5-phosphoribosylamino)uracil reductase: ribD.
* 6,7-Dimethyl-8-(D-ribityl)lumazine => Riboflavin. 2 6,7-Dimethyl-8-(D-ribityl)lumazine <=> Riboflavin + 5-Amino-6-(1-D-ribitylamino)uracil (R00066, EC 2.5.1.9). Catalysed by riboflavin synthase: ribE (I7V34_08090).
* Adenylyl-[sulfur-carrier protein] => Thiocarboxy-[sulfur-carrier protein]. [Enzyme]-S-sulfanylcysteine + Adenylyl-[sulfur-carrier protein] + Reduced acceptor <=> AMP + Thiocarboxy-[sulfur-carrier protein] + [Enzyme]-cysteine + Acceptor (R07461, EC 2.8.1.4). Catalysed by tRNA uracil 4-sulfurtransferase: thiI (I7V34_11450).
* 4-Amino-2-methyl-5-(phosphooxymethyl)pyrimidine => 4-Amino-5-hydroxymethyl-2-methylpyrimidine diphosphate. ATP + 4-Amino-2-methyl-5-(phosphooxymethyl)pyrimidine <=> ADP + 4-Amino-5-hydroxymethyl-2-methylpyrimidine diphosphate (R04509, EC 2.7.4.7). Catalysed by hydroxymethylpyrimidine/phosphomethylpyrimidine kinase: thiD (I7V34_05955).
* Coproporphyrin III => Fe-coproporphyrin III. Fe-coproporphyrin III + 2 H+ <=> Coproporphyrin III + Fe2+ (R11329, EC 4.99.1.9). Catalysed by protoporphyrin/coproporphyrin ferrochelatase: hemH.
* Glycine => Iminoglycine. Glycine + Oxygen <=> Iminoglycine + Hydrogen peroxide (R07463, EC 1.4.3.19). Catalysed by glycine oxidase: thiO (I7V34_05740).
* D-Fructose 6-phosphate => D-Mannose 6-phosphate. D-Mannose 6-phosphate <=> D-Fructose 6-phosphate (R00772, EC 5.3.1.8). Catalysed by mannose-6-phosphate isomerase: manA (I7V34_14605).
* 7,8-Dihydroneopterin => 6-(Hydroxymethyl)-7,8-dihydropterin. 7,8-Dihydroneopterin <=> Glycolaldehyde + 6-(Hydroxymethyl)-7,8-dihydropterin (R03504, EC 4.1.2.25). Catalysed by 7,8-dihydroneopterin aldolase/epimerase/oxygenase: folB (I7V34_17100).
* 6-(Hydroxymethyl)-7,8-dihydropterin => Dihydropteroate. 6-(Hydroxymethyl)-7,8-dihydropterin + 4-Aminobenzoate <=> Dihydropteroate + H2O (R03066, EC 2.5.1.15). Catalysed by dihydropteroate synthase: folP (I7V34_17095).
* 6-Hydroxymethyl-7,8-dihydropterin diphosphate => Dihydropteroate. 6-Hydroxymethyl-7,8-dihydropterin diphosphate + 4-Aminobenzoate <=> Diphosphate + Dihydropteroate (R03067, EC 2.5.1.15). Catalysed by dihydropteroate synthase: folP.
* D-Glucose 1-phosphate => UDP-glucose. UTP + D-Glucose 1-phosphate <=> Diphosphate + UDP-glucose (R00289, EC 2.7.7.9). Catalysed by UTP--glucose-1-phosphate uridylyltransferase: galU (I7V34_14650).
* 2-Oxo-3-hydroxy-4-phosphobutanoate <=> O-Phospho-4-hydroxy-L-threonine. O-Phospho-4-hydroxy-L-threonine + 2-Oxoglutarate <=> 2-Oxo-3-hydroxy-4-phosphobutanoate + L-Glutamate (R05085, EC 2.6.1.52). Catalysed by phosphoserine aminotransferase: serC (I7V34_13630).
* Pantetheine 4'-phosphate => Dephospho-CoA. ATP + Pantetheine 4'-phosphate <=> Diphosphate + Dephospho-CoA (R03035, EC 2.7.7.3). Catalysed by pantetheine-phosphate adenylyltransferase: coaD (I7V34_03305).
* L-Glutamine => Carbamoyl phosphate. 2 ATP + L-Glutamine + HCO3- + H2O <=> 2 ADP + Orthophosphate + L-Glutamate + Carbamoyl phosphate (R00575, EC 6.3.5.5). Catalysed by carbamoyl-phosphate synthase large subunit: I7V34_18565.
* Orotidine 5'-phosphate => UMP. Orotidine 5'-phosphate <=> UMP + CO2 (R00965, EC 4.1.1.23). Catalysed by orotidine-5'-phosphate decarboxylase: pyrF (I7V34_03575).
* 7,8-Diaminononanoate => Dethiobiotin. ATP + 7,8-Diaminononanoate + CO2 <=> ADP + Orthophosphate + Dethiobiotin (R03182, EC 6.3.3.3). Catalysed by dethiobiotin synthetase: bioD (I7V34_00605).
* Dethiobiotin => Biotin. Dethiobiotin + Sulfur donor + 2 S-Adenosyl-L-methionine + 2 e- + 2 H+ <=> Biotin + 2 L-Methionine + 2 5'-Deoxyadenosine (R01078, EC 2.8.1.6). Catalysed by biotin synthase: bioB (I7V34_10420).
* Pantothenate => D-4'-Phosphopantothenate. ATP + Pantothenate <=> ADP + D-4'-Phosphopantothenate (R03018, EC 2.7.1.33). Catalysed by type II pantothenate kinase: coaW (I7V34_04580).
* GTP => (8S)-3',8-Cyclo-7,8-dihydroguanosine 5'-triphosphate. GTP + S-Adenosyl-L-methionine + Reduced acceptor <=> (8S)-3',8-Cyclo-7,8-dihydroguanosine 5'-triphosphate + 5'-Deoxyadenosine + L-Methionine + Acceptor (R09394, EC 4.1.99.22). Catalysed by GTP 3',8-cyclase: moaA (I7V34_00380).
* (8S)-3',8-Cyclo-7,8-dihydroguanosine 5'-triphosphate => Precursor Z. (8S)-3',8-Cyclo-7,8-dihydroguanosine 5'-triphosphate + H2O <=> Precursor Z + Diphosphate (R11372, EC 4.6.1.17). Catalysed by cyclic pyranopterin monophosphate synthase: moaC (I7V34_00350).
* Molybdopterin => Adenylated molybdopterin. ATP + Molybdopterin <=> Diphosphate + Adenylated molybdopterin (R09726, EC 2.7.7.75). Catalysed by molybdopterin adenylyltransferase: I7V34_00335.
* 3-Aminopropanal => beta-Alanine. 3-Aminopropanal + NAD+ + H2O <=> beta-Alanine + NADH + H+ (R00904, EC 1.2.1.3). Catalysed by aldehyde dehydrogenase (NAD+): I7V34_12295.
* 8-Amino-7-(carboxyamino)nonanoate => Dethiobiotin. 8-Amino-7-(carboxyamino)nonanoate + ATP <=> Dethiobiotin + ADP + Orthophosphate (R12934, EC 6.3.3.3). Catalysed by dethiobiotin synthetase: bioD.
* UDP <=> UTP. ATP + UDP <=> ADP + UTP (R00156, EC 2.7.4.6). Catalysed by nucleoside-diphosphate kinase: ndk.
* CTP <=> CDP. ATP + CDP <=> ADP + CTP (R00570, EC 2.7.4.6). Catalysed by nucleoside-diphosphate kinase: ndk.
* [Lipoyl-carrier protein E2]-N6-octanoyl-L-lysine => Enzyme N6-(dihydrolipoyl)lysine. [Lipoyl-carrier protein E2]-N6-octanoyl-L-lysine + [Fe-S] cluster scaffold protein carrying a [4Fe-4S]2+ cluster + 2 S-Adenosyl-L-methionine + 2 Reduced [2Fe-2S] ferredoxin + 8 H+ <=> Enzyme N6-(dihydrolipoyl)lysine + [Fe-S] cluster scaffold protein + 2 Hydrogen sulfide + 4 Fe2+ + 2 L-Methionine + 2 5'-Deoxyadenosine + 2 Oxidized [2Fe-2S] ferredoxin (R12423, EC 2.8.1.8). Catalysed by lipoyl synthase: lipA.
* D-Ribose 5-phosphate + D-Glyceraldehyde 3-phosphate + L-Glutamine => Pyridoxal phosphate. D-Ribose 5-phosphate + D-Glyceraldehyde 3-phosphate + L-Glutamine <=> Pyridoxal phosphate + L-Glutamate + 3 H2O + Orthophosphate (R10089, EC 4.3.3.6). Catalysed by pyridoxal 5'-phosphate synthase pdxS subunit: pdxS (I7V34_16710); pyridoxal 5'-phosphate synthase pdxT subunit: pdxT (I7V34_16715).
* 4-Amino-4-deoxychorismate => 4-Aminobenzoate. 4-Amino-4-deoxychorismate <=> 4-Aminobenzoate + Pyruvate (R05553, EC 4.1.3.38). Catalysed by 4-amino-4-deoxychorismate lyase: pabC (I7V34_17090).
* Phylloquinone => Phylloquinol. Phylloquinone + NADH + H+ <=> Phylloquinol + NAD+ (R03816, EC 1.6.5.2). Catalysed by NAD(P)H dehydrogenase (quinone): wrbA (I7V34_01395).
* GTP => 7,8-Dihydroneopterin 3'-triphosphate. GTP + H2O <=> 7,8-Dihydroneopterin 3'-triphosphate + Formate (R00424, EC 3.5.4.16). Catalysed by GTP cyclohydrolase IA: folE (I7V34_08875).
* Menaquinone => Menaquinol. Menaquinone + H+ + NADH <=> Menaquinol + NAD+ (R02964, EC 1.6.5.2). Catalysed by NAD(P)H dehydrogenase (quinone): wrbA.
* 4-Amino-5-hydroxymethyl-2-methylpyrimidine => 4-Amino-2-methyl-5-(phosphooxymethyl)pyrimidine. ATP + 4-Amino-5-hydroxymethyl-2-methylpyrimidine <=> ADP + 4-Amino-2-methyl-5-(phosphooxymethyl)pyrimidine (R03471, EC 2.7.1.49). Catalysed by hydroxymethylpyrimidine/phosphomethylpyrimidine kinase: thiD.
* 5-(2-Hydroxyethyl)-4-methylthiazole => 4-Methyl-5-(2-phosphooxyethyl)thiazole. ATP + 5-(2-Hydroxyethyl)-4-methylthiazole <=> ADP + 4-Methyl-5-(2-phosphooxyethyl)thiazole (R04448, EC 2.7.1.50). Catalysed by hydroxyethylthiazole kinase: thiM (I7V34_05960).
* Enzyme N6-(dihydrolipoyl)lysine <=> Enzyme N6-(lipoyl)lysine. Enzyme N6-(dihydrolipoyl)lysine + NAD+ <=> Enzyme N6-(lipoyl)lysine + NADH + H+ (R07618, EC 1.8.1.4). Catalysed by dihydrolipoyl dehydrogenase: lpdA (I7V34_03065), lpdA (I7V34_09455), lpdA (I7V34_19025).
* Pyridoxal <=> Pyridoxal phosphate. ATP + Pyridoxal <=> ADP + Pyridoxal phosphate (R00174, EC 2.7.1.35). Catalysed by pyridoxine kinase: pdxK (I7V34_15770).
* Pyridoxine <=> Pyridoxine phosphate. ATP + Pyridoxine <=> ADP + Pyridoxine phosphate (R01909, EC 2.7.1.35). Catalysed by pyridoxine kinase: pdxK.
* Octanoic acid => [Lipoyl-carrier protein E2]-N6-octanoyl-L-lysine. ATP + Octanoic acid + Lipoyl-carrier protein E2 <=> [Lipoyl-carrier protein E2]-N6-octanoyl-L-lysine + AMP + Diphosphate (R12429, EC 6.3.1.20). Catalysed by lipoate---protein ligase: I7V34_01895.

[Other genes on the map]
* folK (I7V34_17105): 2-amino-4-hydroxy-6-hydroxymethyldihydropteridine diphosphokinase [K00950; EC 2.7.6.3]

This pathway is Biosynthesis of cofactors - Bacillus sp. V3.
KEGG pathway bacv01240
Class: Pathway map

[Modules complete in this genome]
* Riboflavin biosynthesis, plants and bacteria, GTP => riboflavin/FMN/FAD (M00125)
* Adenine ribonucleotide biosynthesis, IMP => ADP,ATP (M00049)
* Menaquinone biosynthesis, chorismate (+ polyprenyl-PP) => menaquinol (M00116)
* Pantothenate biosynthesis, valine/L-aspartate => pantothenate (M00119)
* Coenzyme A biosynthesis, pantothenate => CoA (M00120)
* Lipoic acid biosynthesis, animals and bacteria, octanoyl-ACP => dihydrolipoyl-H => dihydrolipoyl-E2 (M00883)
* Pyridoxal phosphate biosynthesis, R5P + glyceraldehyde-3P + glutamine => pyridoxal-P (M00916)
